Pathway: Sulfur cycle - Paenibacillus ihbetae
KEGG pathway pib01320
Organism: Paenibacillus ihbetae (Prokaryotes > Bacteria > Bacilli > Paenibacillus)
The steps and any description are KEGG's general ones. This genome's genes are matched to them by orthology.
Only part of this genome's gene assignments is listed here.
Class: Pathway map

Assimilatory sulfate reduction, sulfate => H2S (module M00176, partly present):
(1) Sulfate => Adenylyl sulfate. ATP + Sulfate <=> Diphosphate + Adenylyl sulfate (R00529, EC 2.7.7.4). Catalysed by sulfate adenylyltransferase: BBD41_17525.
(2) Adenylyl sulfate => 3'-Phosphoadenylyl sulfate. Reaction R00509.
(3) 3'-Phosphoadenylyl sulfate => Sulfite. Thioredoxin + 3'-Phosphoadenylyl sulfate <=> Thioredoxin disulfide + Sulfite + Adenosine 3',5'-bisphosphate (R02021, EC 1.8.4.8). Catalysed by phosphoadenosine phosphosulfate reductase: BBD41_17520.
(4) Sulfite => Hydrogen sulfide. Hydrogen sulfide + 3 NADP+ + 3 H2O <=> Sulfite + 3 NADPH + 3 H+ (R00858, EC 1.8.1.2). Catalysed by sulfite reductase (NADPH) flavoprotein alpha-component: BBD41_27110; sulfite reductase (NADPH) hemoprotein beta-component: BBD41_27115.

Further reactions:
Hydrogen sulfide => L-Cysteine. O-Acetyl-L-serine + Hydrogen sulfide <=> L-Cysteine + Acetate (R00897, EC 2.5.1.47). Catalysed by cysteine synthase: BBD41_13915, BBD41_15785.

Modules complete in this genome:
Cysteine biosynthesis, serine => cysteine (M00021)
